One subsystem of 161.90 (emmamglass/PATHGENN), a genome-scale metabolic model of Treponema pallidum subsp. pallidum: 6 reactions and 5 genes.
The model file names no subsystems; reactions are grouped by the subsystem or pathway that their identifiers have in BiGG, VMH, KEGG or MetaCyc, so a group may be only a fragment of its pathway.
The model names genes by KEGG entries, such as cter:A606_03785. These are probably homologs, not this organism's own genes.

reaction | equation | compartment | EC | gene rule | PMID
Creatine amidinohydrolase | Creatine + H2O -> Urea + Sarcosine | cytosol | 3.5.3.3 | cter:A606_03785 | -
Aspartate-Semialdehyde Dehydrogenase | 4-Phospho-L-aspartate + NADPH + H+ <-> L-Aspartate4-semialdehyde + NADP + Phosphate | cytosol | 1.2.1.11 | kci:CKCE_0405 | -
L-O-Phosphoserine phosphohydrolase | phosphoserine + H2O -> Phosphate + L-Serine | cytosol | 3.1.3.3 | kst:KSMBR1_4022 | -
5,10-Methylenetetrahydrofolate:glycine hydroxymethyltransferase | L-Serine + Tetrahydrofolate <-> Glycine + 5-10-Methylenetetrahydrofolate + H2O | cytosol | 2.1.2.1 | fnc:HMPREF0946_01282 or tpw:TPANIC_0329 | -
Threonine Aldolase | L-Threonine <-> Glycine + Acetaldehyde | cytosol | 4.1.2.5 | - | -
L-Serine Hydro-Lyase (Adding Hydrogen Sulfide, L-Cysteine-Forming) | H2S + L-Serine + H+ <-> H2O + L-Cysteine | cytosol | 4.2.1.22 | - | -

Subsystem: Glycine, serine and threonine metabolism